Ascorbate and aldarate metabolism in an organism or community that the file does not name
Subsystem of S22_minglc_871_04-11-2021 (andreas-wagner-uzh/community-assembly-2022), a genome-scale metabolic model of an organism or community that the file does not name. It holds 6 reactions.
The model file names no subsystems; reactions are grouped by the subsystem or pathway that their identifiers have in BiGG, VMH, KEGG or MetaCyc, so a group may be only a fragment of its pathway.

reaction | equation | compartment | EC | gene rule | PMID
R01784: 2-Dehydro-3-deoxy-L-pentanoate glycolaldehyde | 2-Dehydro-3-deoxy-L-pentonate ⇌ Pyruvate + gcald | cytosol | - | - | -
R07680: rxn07495 | galctn-L → H2O + L-Galactono-1,4-lactone | cytosol | - | - | -
R00643: L-Galactono-1,4-lactone:oxygen 3-oxidoreductase | O2 + L-Galactono-1,4-lactone → H2O2 + L-Ascorbate | cytosol | - | - | -
R01108: Glutathione:dehydroascorbate oxidoreductase | L-Ascorbate + gthox → 2 GSH + Dehydroascorbate | cytosol | - | - | -
R03186: rxn02280 | 2 Monodehydroascorbate ⇌ L-Ascorbate + Dehydroascorbate | cytosol | - | - | -
R00095: NADH:monodehydroascorbate oxidoreductase | NAD + 2 L-Ascorbate → NADH + H+ + 2 Monodehydroascorbate | cytosol | - | - | -